Oxford Tomato Core Model (rtsantos3/RiceMM): purine degradation III (anaerobic)
Organism: an organism or community that the file does not name
3 reactions.

1. METHENYLTHFCYCLOHYDRO-RXN:Methenyltetrahydrofolate cyclohydrolase (METHENYLTHFCYCLOHYDRO_RXN_c), EC 3.5.4.9
   H2O + 5-10-METHENYL-THF => 10-FORMYL-THF + H+  (cytoplasm)

2. 1.2.1.2-RXN:NIL (1.2.1.2_RXN_p)
   Formate + NAD => CARBON-DIOXIDE + NADH  (plastid)

3. 1.2.1.2-RXN:NIL (1.2.1.2_RXN_m)
   Formate + NAD => CARBON-DIOXIDE + NADH  (mitochondrion)